# Peroxisome - Streptococcus suis JS14 (serotype 14)
KEGG pathway sui04146
Organism: Streptococcus suis JS14 (serotype 14) (Prokaryotes > Bacteria > Bacilli > Streptococcus)
Derived from the reference map by orthology, which does not show that the pathway is active here.
Class: Cellular Processes > Transport and catabolism

Peroxisomes are essential organelles that play a key role in redox signalling and lipid homeostasis. They contribute to many crucial metabolic processes such as fatty acid oxidation, biosynthesis of ether lipids and free radical detoxification. The biogenesis of peroxisomes starts with the early peroxins PEX3, PEX16 and PEX19 and proceeds via several steps. The import of membrane proteins into peroxisomes needs PEX19 for recognition, targeting and insertion via docking at PEX3. Matrix proteins in the cytosol are recognized by peroxisomal targeting signals (PTS) and transported to the docking complex at the peroxisomal membrane. Peroxisomes' deficiencies lead to severe and often fatal inherited peroxisomal disorders (PD). PDs are usually classified in two groups. The first group is disorders of peroxisome biogenesis which include Zellweger syndrome, and the second group is single peroxisomal enzyme deficiencies.

## Genes
SSUJS14_0275: mevalonate kinase [K00869; EC 2.7.1.36]
SSUJS14_1168: isocitrate dehydrogenase [K00031; EC 1.1.1.42]
SSUJS14_1508: manganese-dependent superoxide dismutase [K04564; EC 1.15.1.1]
